Keratan sulfate degradation in Homo sapiens
Subsystem of Generic genome-scale metabolic model of Homo sapiens (QuantitativeBiology/ai-hackathon-humangem), a genome-scale metabolic model of Homo sapiens. It holds 76 reactions and 13 genes.

reaction | equation | compartment | EC | gene rule | PMID
alpha-L-fucosidase (keratan sulfate I) | H2O + keratan sulfate I -> 6-deoxy-L-galactose + keratan sulfate I, degradation product 1 | extracellular | 3.2.1.51 | FUCA2 or FUCA1 | -
alpha-L-fucosidase (keratan sulfate I) | H2O + keratan sulfate I -> 6-deoxy-L-galactose + keratan sulfate I, degradation product 1 | lysosome | 3.2.1.51 | FUCA2 or FUCA1 | -
aspartylglucosaminidase (keratan sulfate I, degradation product 1) | H2O + keratan sulfate I, degradation product 1 -> [protein]-L-asparagine + keratan sulfate I, degradation product 2 | lysosome | 3.5.1.26 | AGA | -
endo-beta-N-acetylglucosaminidase (keratan sulfate I, degradation product 2) | H2O + keratan sulfate I, degradation product 2 -> keratan sulfate I, degradation product 3 + N-acetylglucosamine | lysosome | 3.2.1.96 | ENGASE | -
N-acetylgalactosamine-6-sulfatase (keratan sulfate I, degradation product 3) | H2O + keratan sulfate I, degradation product 3 -> keratan sulfate I, degradation product 4 + N-acetylneuraminate | lysosome | 3.1.6.4, 3.2.1.18, 3.2.1.23, 3.4.16.5 | CTSA and GALNS and GLB1 and NEU1 | -
N-acetylgalactosamine-6-sulfatase (keratan sulfate I, degradation product 4) | H2O + keratan sulfate I, degradation product 4 -> H+ + keratan sulfate I, degradation product 5 + sulfate | lysosome | 3.1.6.4, 3.2.1.18, 3.2.1.23, 3.4.16.5 | CTSA and GALNS and GLB1 and NEU1 | -
N-acetylgalactosamine-6-sulfatase (keratan sulfate I, degradation product 5) | 2 H2O + keratan sulfate I, degradation product 5 -> 2 galactose + keratan sulfate I, degradation product 6 | lysosome | 3.1.6.4, 3.2.1.18, 3.2.1.23, 3.4.16.5 | CTSA and GALNS and GLB1 and NEU1 | -
glucosamine (N-acetyl)-6-sulfatase (keratan sulfate I, degradation product 6) | H2O + keratan sulfate I, degradation product 6 -> H+ + keratan sulfate I, degradation product 7 + sulfate | lysosome | 3.1.6.14 | GNS | -
beta-N-acetylhexosaminidase (keratan sulfate I, degradation product 7) | 2 H2O + keratan sulfate I, degradation product 7 -> keratan sulfate I, degradation product 8 + 2 N-acetylglucosamine | lysosome | 3.2.1.52 | HEXB or HEXD or HEXA | -
N-acetylgalactosamine-6-sulfatase (keratan sulfate I, degradation product 8) | H2O + keratan sulfate I, degradation product 8 -> galactose + keratan sulfate I, degradation product 9 | lysosome | 3.1.6.4, 3.2.1.18, 3.2.1.23, 3.4.16.5 | CTSA and GALNS and GLB1 and NEU1 | -
glucosamine (N-acetyl)-6-sulfatase (keratan sulfate I, degradation product 9) | H2O + keratan sulfate I, degradation product 9 -> H+ + keratan sulfate I, degradation product 10 + sulfate | lysosome | 3.1.6.14 | GNS | -
beta-N-acetylhexosaminidase (keratan sulfate I, degradation product 10) | H2O + keratan sulfate I, degradation product 10 -> keratan sulfate I, degradation product 11 + N-acetylglucosamine | lysosome | 3.2.1.52 | HEXB or HEXD or HEXA | -
N-acetylgalactosamine-6-sulfatase (keratan sulfate I, degradation product 11) | H2O + keratan sulfate I, degradation product 11 -> galactose + keratan sulfate I, degradation product 12 | lysosome | 3.1.6.4, 3.2.1.18, 3.2.1.23, 3.4.16.5 | CTSA and GALNS and GLB1 and NEU1 | -
glucosamine (N-acetyl)-6-sulfatase (keratan sulfate I, degradation product 12) | H2O + keratan sulfate I, degradation product 12 -> H+ + keratan sulfate I, degradation product 13 + sulfate | lysosome | 3.1.6.14 | GNS | -
beta-N-acetylhexosaminidase (keratan sulfate I, degradation product 13) | H2O + keratan sulfate I, degradation product 13 -> keratan sulfate I, degradation product 14 + N-acetylglucosamine | lysosome | 3.2.1.52 | HEXB or HEXD or HEXA | -
N-acetylgalactosamine-6-sulfatase (keratan sulfate I, degradation product 14) | H2O + keratan sulfate I, degradation product 14 -> galactose + keratan sulfate I, degradation product 15 | lysosome | 3.1.6.4, 3.2.1.18, 3.2.1.23, 3.4.16.5 | CTSA and GALNS and GLB1 and NEU1 | -
glucosamine (N-acetyl)-6-sulfatase (keratan sulfate I, degradation product 15) | H2O + keratan sulfate I, degradation product 15 -> H+ + keratan sulfate I, degradation product 16 + sulfate | lysosome | 3.1.6.14 | GNS | -
beta-N-acetylhexosaminidase (keratan sulfate I, degradation product 16) | H2O + keratan sulfate I, degradation product 16 -> keratan sulfate I, degradation product 17 + N-acetylglucosamine | lysosome | 3.2.1.52 | HEXB or HEXD or HEXA | -
N-acetylgalactosamine-6-sulfatase (keratan sulfate I, degradation product 17) | H2O + keratan sulfate I, degradation product 17 -> galactose + keratan sulfate I, degradation product 18 | lysosome | 3.1.6.4, 3.2.1.18, 3.2.1.23, 3.4.16.5 | CTSA and GALNS and GLB1 and NEU1 | -
glucosamine (N-acetyl)-6-sulfatase (keratan sulfate I, degradation product 18) | H2O + keratan sulfate I, degradation product 18 -> H+ + keratan sulfate I, degradation product 19 + sulfate | lysosome | 3.1.6.14 | GNS | -
beta-N-acetylhexosaminidase (keratan sulfate I, degradation product 19) | H2O + keratan sulfate I, degradation product 19 -> keratan sulfate I, degradation product 20 + N-acetylglucosamine | lysosome | 3.2.1.52 | HEXB or HEXD or HEXA | -
N-acetylgalactosamine-6-sulfatase (keratan sulfate I, degradation product 20) | H2O + keratan sulfate I, degradation product 20 -> galactose + keratan sulfate I, degradation product 21 | lysosome | 3.1.6.4, 3.2.1.18, 3.2.1.23, 3.4.16.5 | CTSA and GALNS and GLB1 and NEU1 | -
glucosamine (N-acetyl)-6-sulfatase (keratan sulfate I, degradation product 21) | H2O + keratan sulfate I, degradation product 21 -> H+ + keratan sulfate I, degradation product 22 + sulfate | lysosome | 3.1.6.14 | GNS | -
beta-N-acetylhexosaminidase (keratan sulfate I, degradation product 22) | H2O + keratan sulfate I, degradation product 22 -> keratan sulfate I, degradation product 23 + N-acetylglucosamine | lysosome | 3.2.1.52 | HEXB or HEXD or HEXA | -
N-acetylgalactosamine-6-sulfatase (keratan sulfate I, degradation product 23) | H2O + keratan sulfate I, degradation product 23 -> galactose + keratan sulfate I, degradation product 24 | lysosome | 3.1.6.4, 3.2.1.18, 3.2.1.23, 3.4.16.5 | CTSA and GALNS and GLB1 and NEU1 | -
glucosamine (N-acetyl)-6-sulfatase (keratan sulfate I, degradation product 24) | H2O + keratan sulfate I, degradation product 24 -> H+ + keratan sulfate I, degradation product 25 + sulfate | lysosome | 3.1.6.14 | GNS | -
beta-N-acetylhexosaminidase (keratan sulfate I, degradation product 25) | H2O + keratan sulfate I, degradation product 25 -> keratan sulfate I, degradation product 26 + N-acetylglucosamine | lysosome | 3.2.1.52 | HEXB or HEXD or HEXA | -
N-acetylgalactosamine-6-sulfatase (keratan sulfate I, degradation product 26) | H2O + keratan sulfate I, degradation product 26 -> galactose + keratan sulfate I, degradation product 27 | lysosome | 3.1.6.4, 3.2.1.18, 3.2.1.23, 3.4.16.5 | CTSA and GALNS and GLB1 and NEU1 | -
glucosamine (N-acetyl)-6-sulfatase (keratan sulfate I, degradation product 27) | H2O + keratan sulfate I, degradation product 27 -> H+ + keratan sulfate I, degradation product 28 + sulfate | lysosome | 3.1.6.14 | GNS | -
beta-N-acetylhexosaminidase (keratan sulfate I, degradation product 28) | H2O + keratan sulfate I, degradation product 28 -> keratan sulfate I, degradation product 29 + N-acetylglucosamine | lysosome | 3.2.1.52 | HEXB or HEXD or HEXA | -
N-acetylgalactosamine-6-sulfatase (keratan sulfate I, degradation product 29) | H2O + keratan sulfate I, degradation product 29 -> galactose + keratan sulfate I, degradation product 30 | lysosome | 3.1.6.4, 3.2.1.18, 3.2.1.23, 3.4.16.5 | CTSA and GALNS and GLB1 and NEU1 | -
glucosamine (N-acetyl)-6-sulfatase (keratan sulfate I, degradation product 30) | H2O + keratan sulfate I, degradation product 30 -> H+ + keratan sulfate I, degradation product 31 + sulfate | lysosome | 3.1.6.14 | GNS | -
beta-N-acetylhexosaminidase (keratan sulfate I, degradation product 31) | H2O + keratan sulfate I, degradation product 31 -> keratan sulfate I, degradation product 32 + N-acetylglucosamine | lysosome | 3.2.1.52 | HEXB or HEXD or HEXA | -
N-acetylgalactosamine-6-sulfatase (keratan sulfate I, degradation product 32) | H2O + keratan sulfate I, degradation product 32 -> galactose + keratan sulfate I, degradation product 33 | lysosome | 3.1.6.4, 3.2.1.18, 3.2.1.23, 3.4.16.5 | CTSA and GALNS and GLB1 and NEU1 | -
glucosamine (N-acetyl)-6-sulfatase (keratan sulfate I, degradation product 33) | H2O + keratan sulfate I, degradation product 33 -> H+ + keratan sulfate I, degradation product 34 + sulfate | lysosome | 3.1.6.14 | GNS | -
beta-N-acetylhexosaminidase (keratan sulfate I, degradation product 34) | H2O + keratan sulfate I, degradation product 34 -> keratan sulfate I, degradation product 35 + N-acetylglucosamine | lysosome | 3.2.1.52 | HEXB or HEXD or HEXA | -
N-acetylgalactosamine-6-sulfatase (keratan sulfate I, degradation product 35) | H2O + keratan sulfate I, degradation product 35 -> galactose + keratan sulfate I, degradation product 36 | lysosome | 3.1.6.4, 3.2.1.18, 3.2.1.23, 3.4.16.5 | CTSA and GALNS and GLB1 and NEU1 | -
glucosamine (N-acetyl)-6-sulfatase (keratan sulfate I, degradation product 36) | H2O + keratan sulfate I, degradation product 36 -> H+ + keratan sulfate I, degradation product 37 + sulfate | lysosome | 3.1.6.14 | GNS | -
beta-N-acetylhexosaminidase (keratan sulfate I, degradation product 37) | H2O + keratan sulfate I, degradation product 37 -> keratan sulfate I, degradation product 38 + N-acetylglucosamine | lysosome | 3.2.1.52 | HEXB or HEXD or HEXA | -
N-acetylgalactosamine-6-sulfatase (keratan sulfate I, degradation product 38) | H2O + keratan sulfate I, degradation product 38 -> galactose + keratan sulfate I, degradation product 39 | lysosome | 3.1.6.4, 3.2.1.18, 3.2.1.23, 3.4.16.5 | CTSA and GALNS and GLB1 and NEU1 | -
beta-N-acetylhexosaminidase (keratan sulfate I, degradation product 39) | H2O + keratan sulfate I, degradation product 39 -> keratan sulfate I, degradation product 40 + N-acetylglucosamine | lysosome | 3.2.1.52 | HEXB or HEXD or HEXA | -
N-acetylgalactosamine-6-sulfatase (keratan sulfate I, degradation product 40) | H2O + keratan sulfate I, degradation product 40 -> galactose + keratan sulfate I, degradation product 41 | lysosome | 3.1.6.4, 3.2.1.18, 3.2.1.23, 3.4.16.5 | CTSA and GALNS and GLB1 and NEU1 | -
beta-N-acetylhexosaminidase (keratan sulfate I, degradation product 41) | H2O + keratan sulfate I, degradation product 41 -> (alpha-D-mannosyl)2-beta-D-mannosyl-N-acetylglucosamine + N-acetylglucosamine | lysosome | 3.2.1.52 | HEXB or HEXD or HEXA | -
beta-N-acetylhexosaminidase (keratan sulfate I, degradation product 36) | 2 H2O + keratan sulfate I, degradation product 36 -> H+ + keratan sulfate I, degradation product 38 + N-acetylglucosamine + sulfate | lysosome | 3.2.1.52 | HEXB or HEXD or HEXA | -
beta-N-acetylhexosaminidase (keratan sulfate I, degradation product 33) | 2 H2O + keratan sulfate I, degradation product 33 -> H+ + keratan sulfate I, degradation product 35 + N-acetylglucosamine + sulfate | lysosome | 3.2.1.52 | HEXB or HEXD or HEXA | -
beta-N-acetylhexosaminidase (keratan sulfate I, degradation product 30) | 2 H2O + keratan sulfate I, degradation product 30 -> H+ + keratan sulfate I, degradation product 32 + N-acetylglucosamine + sulfate | lysosome | 3.2.1.52 | HEXB or HEXD or HEXA | -
beta-N-acetylhexosaminidase (keratan sulfate I, degradation product 27) | 2 H2O + keratan sulfate I, degradation product 27 -> H+ + keratan sulfate I, degradation product 29 + N-acetylglucosamine + sulfate | lysosome | 3.2.1.52 | HEXB or HEXD or HEXA | -
beta-N-acetylhexosaminidase (keratan sulfate I, degradation product 24) | 2 H2O + keratan sulfate I, degradation product 24 -> H+ + keratan sulfate I, degradation product 26 + N-acetylglucosamine + sulfate | lysosome | 3.2.1.52 | HEXB or HEXD or HEXA | -
beta-N-acetylhexosaminidase (keratan sulfate I, degradation product 21) | 2 H2O + keratan sulfate I, degradation product 21 -> H+ + keratan sulfate I, degradation product 23 + N-acetylglucosamine + sulfate | lysosome | 3.2.1.52 | HEXB or HEXD or HEXA | -
beta-N-acetylhexosaminidase (keratan sulfate I, degradation product 18) | 2 H2O + keratan sulfate I, degradation product 18 -> H+ + keratan sulfate I, degradation product 20 + N-acetylglucosamine + sulfate | lysosome | 3.2.1.52 | HEXB or HEXD or HEXA | -
beta-N-acetylhexosaminidase (keratan sulfate I, degradation product 15) | 2 H2O + keratan sulfate I, degradation product 15 -> H+ + keratan sulfate I, degradation product 17 + N-acetylglucosamine + sulfate | lysosome | 3.2.1.52 | HEXB or HEXD or HEXA | -
beta-N-acetylhexosaminidase (keratan sulfate I, degradation product 12) | 2 H2O + keratan sulfate I, degradation product 12 -> H+ + keratan sulfate I, degradation product 14 + N-acetylglucosamine + sulfate | lysosome | 3.2.1.52 | HEXB or HEXD or HEXA | -
beta-N-acetylhexosaminidase (keratan sulfate I, degradation product 9) | 2 H2O + keratan sulfate I, degradation product 9 -> H+ + keratan sulfate I, degradation product 11 + N-acetylglucosamine + sulfate | lysosome | 3.2.1.52 | HEXB or HEXD or HEXA | -
beta-N-acetylhexosaminidase (keratan sulfate I, degradation product 6) | 3 H2O + keratan sulfate I, degradation product 6 -> H+ + keratan sulfate I, degradation product 8 + 2 N-acetylglucosamine + sulfate | lysosome | 3.2.1.52 | HEXB or HEXD or HEXA | -
N-acetylgalactosamine-6-sulfatase (keratan sulfate II (core 2-linked)) | H2O + keratan sulfate II (core 2-linked) -> keratan sulfate II (core 2-linked), degradation product 1 + N-acetylneuraminate | lysosome | 3.1.6.4, 3.2.1.18, 3.2.1.23, 3.4.16.5 | CTSA and GALNS and GLB1 and NEU1 | -
N-acetylgalactosamine-6-sulfatase | H2O + keratan sulfate II (core 2-linked), degradation product 1 -> H+ + keratan sulfate II (core 2-linked), degradation product 2 + sulfate | lysosome | 3.1.6.4, 3.2.1.18, 3.2.1.23, 3.4.16.5 | CTSA and GALNS and GLB1 and NEU1 | -
N-acetylgalactosamine-6-sulfatase | 2 H2O + keratan sulfate II (core 2-linked), degradation product 2 -> 2 galactose + keratan sulfate II (core 2-linked), degradation product 3 | lysosome | 3.1.6.4, 3.2.1.18, 3.2.1.23, 3.4.16.5 | CTSA and GALNS and GLB1 and NEU1 | -
glucosamine (N-acetyl)-6-sulfatase | H2O + keratan sulfate II (core 2-linked), degradation product 3 -> H+ + keratan sulfate II (core 2-linked), degradation product 4 + sulfate | lysosome | 3.1.6.14 | GNS | -
beta-N-acetylhexosaminidase (keratan sulfate II) | H2O + keratan sulfate II (core 2-linked), degradation product 4 -> keratan sulfate II (core 2-linked), degradation product 5 + N-acetylglucosamine | lysosome | 3.2.1.52 | HEXB or HEXD or HEXA | -
N-acetylgalactosamine-6-sulfatase | H2O + keratan sulfate II (core 2-linked), degradation product 5 -> galactose + keratan sulfate II (core 2-linked), degradation product 6 | lysosome | 3.1.6.4, 3.2.1.18, 3.2.1.23, 3.4.16.5 | CTSA and GALNS and GLB1 and NEU1 | -
beta-N-acetylhexosaminidase (keratan sulfate II) | 2 H2O + keratan sulfate II (core 2-linked), degradation product 6 -> H+ + keratan sulfate II (core 2-linked), degradation product 8 + N-acetylglucosamine + sulfate | lysosome | 3.2.1.52 | HEXB or HEXD or HEXA | -
N-acetylgalactosamine-6-sulfatase | H2O + keratan sulfate II (core 2-linked), degradation product 8 -> galactose + keratan sulfate II (core 2-linked), degradation product 9 | lysosome | 3.1.6.4, 3.2.1.18, 3.2.1.23, 3.4.16.5 | CTSA and GALNS and GLB1 and NEU1 | -
beta-N-acetylhexosaminidase (keratan sulfate II) | H2O + keratan sulfate II (core 2-linked), degradation product 9 -> F1alpha + N-acetylglucosamine | lysosome | 3.2.1.52 | HEXB or HEXD or HEXA | -
N-acetylgalactosamine-6-sulfatase (F1alpha) | F1alpha + H2O -> core 6 + galactose | lysosome | 3.1.6.4, 3.2.1.18, 3.2.1.23, 3.4.16.5 | CTSA and GALNS and GLB1 and NEU1 | -
core 6 hydrolysis | core 6 + H2O -> N-acetylglucosamine + Tn-antigen | lysosome | - | - | -
N-Acetylgalactosaminidase, Alpha- | H+ + Tn-antigen + UDP -> UDP-N-acetyl-D-galactosamine + Protein-Linked Serine Or Threonine Residue (O-Glycosylation Site) | lysosome | 3.2.1.49 | NAGA | 2174888, 2551294
alpha-N-acetylgalactosaminidase (Tn-antigen) | H+ + Tn-antigen + UDP -> [protein]-L-serine + UDP-N-acetyl-D-galactosamine | lysosome | 3.2.1.49 | NAGA | -
glucosamine (N-acetyl)-6-sulfatase | H2O + keratan sulfate II (core 2-linked), degradation product 6 -> H+ + keratan sulfate II (core 2-linked), degradation product 7 + sulfate | lysosome | 3.1.6.14 | GNS | -
beta-N-acetylhexosaminidase (keratan sulfate II) | H2O + keratan sulfate II (core 2-linked), degradation product 7 -> keratan sulfate II (core 2-linked), degradation product 8 + N-acetylglucosamine | lysosome | 3.2.1.52 | HEXB or HEXD or HEXA | -
beta-N-acetylhexosaminidase (keratan sulfate II) | 2 H2O + keratan sulfate II (core 2-linked), degradation product 3 -> H+ + keratan sulfate II (core 2-linked), degradation product 5 + N-acetylglucosamine + sulfate | lysosome | 3.2.1.52 | HEXB or HEXD or HEXA | -
N-acetylgalactosamine-6-sulfatase (keratan sulfate II (core 4-linked)) | H2O + keratan sulfate II (core 4-linked) -> keratan sulfate II (core 4-linked), degradation product 1 + N-acetylneuraminate | lysosome | 3.1.6.4, 3.2.1.18, 3.2.1.23, 3.4.16.5 | CTSA and GALNS and GLB1 and NEU1 | -
N-acetylgalactosamine-6-sulfatase | H2O + keratan sulfate II (core 4-linked), degradation product 1 -> H+ + keratan sulfate II (core 4-linked), degradation product 2 + sulfate | lysosome | 3.1.6.4, 3.2.1.18, 3.2.1.23, 3.4.16.5 | CTSA and GALNS and GLB1 and NEU1 | -
N-acetylgalactosamine-6-sulfatase | 2 H2O + keratan sulfate II (core 4-linked), degradation product 2 -> 2 galactose + keratan sulfate II (core 4-linked), degradation product 3 | lysosome | 3.1.6.4, 3.2.1.18, 3.2.1.23, 3.4.16.5 | CTSA and GALNS and GLB1 and NEU1 | -
glucosamine (N-acetyl)-6-sulfatase | H2O + keratan sulfate II (core 4-linked), degradation product 3 -> H+ + keratan sulfate II (core 4-linked), degradation product 4 + sulfate | lysosome | 3.1.6.14 | GNS | -
beta-N-acetylhexosaminidase (keratan sulfate II) | 2 H2O + keratan sulfate II (core 4-linked), degradation product 4 -> keratan sulfate II (core 2-linked), degradation product 5 + 2 N-acetylglucosamine | lysosome | 3.2.1.52 | HEXB or HEXD or HEXA | -
beta-N-acetylhexosaminidase (keratan sulfate II) | 3 H2O + keratan sulfate II (core 4-linked), degradation product 3 -> H+ + keratan sulfate II (core 2-linked), degradation product 5 + 2 N-acetylglucosamine + sulfate | lysosome | 3.2.1.52 | HEXB or HEXD or HEXA | -